Lipoic acid metabolism in Bacteroides uniformis CL03T12C37
Subsystem of 997890.6 (emmamglass/ProbioticsAndWomensHealth), a genome-scale metabolic model of Bacteroides uniformis CL03T12C37. It holds 3 reactions and 4 genes.
The model file names no subsystems; reactions are grouped by the subsystem or pathway that their identifiers have in BiGG, VMH, KEGG or MetaCyc, so a group may be only a fragment of its pathway.
Gene identifiers with a prefix, such as pcre:NCTC12858_00622, appear to be sequence matches in KEGG and can belong to other species.

1. octanoyl-[acp]:protein N6-octanoyltransferase, EC 2.3.1.181
   Apoprotein + Octanoyl-ACP <=> Protein N6-(octanoyl)lysine + H+ + ACP  (cytosol)
   Genes: pcre:NCTC12858_00622 or bun:Bun01g_23950 or bdh:GV66_16070

2. ATP:lipoate adenylyltransferase, EC 2.7.7.63
   (R)-Lipoic acid + ATP => PPi + Lipoyl-AMP  (cytosol)
   Genes: csep:CP523_01590

3. rxn07585, EC 2.7.7.63
   Lipoyl-AMP + Apoprotein <=> Protein N6-(lipoyl)lysine + AMP + 2 H+  (cytosol)
   Genes: csep:CP523_01590

Genes: pcre:NCTC12858_00622, bun:Bun01g_23950, bdh:GV66_16070, csep:CP523_01590